isopropanol biosynthesis (engineered) in an organism or community that the file does not name
Subsystem of GCA_900200035.1 (dienerlab/2026_strain_course), a genome-scale metabolic model of an organism or community that the file does not name. It holds 21 reactions and 6 genes.

reaction | equation | compartment | EC | gene rule | PMID
Succinyl-CoA:acetyl-CoA C-acyltransferase | CoA + 3-Oxoadipyl-CoA -> Acetyl-CoA + Succinyl-CoA | cytosol | 2.3.1.16, 2.3.1.9 | FZTC01000007_1_82 or FZTC01000019_1_107 or FZTC01000019_1_573 or FZTC01000022_1_259 or FZTC01000023_1_88 or FZTC01000034_1_29 | -
Acetyl-CoA:acetyl-CoA C-acetyltransferase | 2 Acetyl-CoA <-> CoA + Acetoacetyl-CoA | cytosol | 2.3.1.16, 2.3.1.9 | FZTC01000007_1_82 or FZTC01000019_1_107 or FZTC01000019_1_573 or FZTC01000022_1_259 or FZTC01000023_1_88 or FZTC01000034_1_29 | -
acetyl-CoA:propanoyl-CoA 2-C-acetyltransferase | Acetyl-CoA + Propionyl-CoA <-> CoA + 2-Methylacetoacetyl-CoA | cytosol | 2.3.1.16, 2.3.1.9 | FZTC01000007_1_82 or FZTC01000019_1_107 or FZTC01000019_1_573 or FZTC01000022_1_259 or FZTC01000023_1_88 or FZTC01000034_1_29 | -
butanoyl-CoA:acetyl-CoA C-butanoyltransferase | Acetyl-CoA + Butyryl-CoA <-> CoA + 3-Oxohexanoyl-CoA | cytosol | 2.3.1.16, 2.3.1.9 | FZTC01000007_1_82 or FZTC01000019_1_107 or FZTC01000019_1_573 or FZTC01000022_1_259 or FZTC01000023_1_88 or FZTC01000034_1_29 | -
Octanoyl-CoA:acetyl-CoA C-acyltransferase | Acetyl-CoA + Octanoyl-CoA <-> CoA + 3-Oxodecanoyl-CoA | cytosol | 2.3.1.16, 2.3.1.9 | FZTC01000007_1_82 or FZTC01000019_1_107 or FZTC01000019_1_573 or FZTC01000022_1_259 or FZTC01000023_1_88 or FZTC01000034_1_29 | -
myristoyl-CoA:acetylCoA C-myristoyltransferase | Acetyl-CoA + Myristoyl-CoA <-> CoA + 3-Oxopalmitoyl-CoA | cytosol | 2.3.1.16, 2.3.1.9 | FZTC01000007_1_82 or FZTC01000019_1_107 or FZTC01000019_1_573 or FZTC01000022_1_259 or FZTC01000023_1_88 or FZTC01000034_1_29 | -
Decanoyl-CoA:acetyl-CoA C-acyltransferase | Acetyl-CoA + Decanoyl-CoA <-> CoA + 3-Oxododecanoyl-CoA | cytosol | 2.3.1.16, 2.3.1.9 | FZTC01000007_1_82 or FZTC01000019_1_107 or FZTC01000019_1_573 or FZTC01000022_1_259 or FZTC01000023_1_88 or FZTC01000034_1_29 | -
Hexanoyl-CoA:acetyl-CoA C-acyltransferase | Acetyl-CoA + Hexanoyl-CoA <-> CoA + 3-Oxooctanoyl-CoA | cytosol | 2.3.1.16, 2.3.1.9 | FZTC01000007_1_82 or FZTC01000019_1_107 or FZTC01000019_1_573 or FZTC01000022_1_259 or FZTC01000023_1_88 or FZTC01000034_1_29 | -
rxn03796 | CoA + Benzoyl acetyl-CoA <-> H+ + Acetyl-CoA + Benzoyl-CoA | cytosol | 2.3.1.16, 2.3.1.9 | FZTC01000007_1_82 or FZTC01000019_1_107 or FZTC01000019_1_573 or FZTC01000022_1_259 or FZTC01000023_1_88 or FZTC01000034_1_29 | -
Acyl-CoA:acetyl-CoA C-acyltransferase | Acetyl-CoA + Acyl-CoA <-> CoA + 3-Oxoacyl-CoA | cytosol | 2.3.1.16, 2.3.1.9 | FZTC01000007_1_82 or FZTC01000019_1_107 or FZTC01000019_1_573 or FZTC01000022_1_259 or FZTC01000023_1_88 or FZTC01000034_1_29 | -
pyruvate ferredoxin oxidoreductase | H+ + CO2 + Acetyl-CoA + 2 Reducedferredoxin <-> Pyruvate + CoA + 2 Oxidizedferredoxin | cytosol | 1.2.7.1 | - | -
Lauroyl-CoA:acetyl-CoA C-acyltransferase | Acetyl-CoA + Lauroyl-CoA <-> CoA + 3-Oxotetradecanoyl-CoA | cytosol | 2.3.1.16, 2.3.1.9 | FZTC01000007_1_82 or FZTC01000019_1_107 or FZTC01000019_1_573 or FZTC01000022_1_259 or FZTC01000023_1_88 or FZTC01000034_1_29 | -
rxn07681 | Acetyl-CoA + OPC6-CoA <-> CoA + 3-Oxo-OPC8-CoA | cytosol | 2.3.1.16, 2.3.1.9 | FZTC01000007_1_82 or FZTC01000019_1_107 or FZTC01000019_1_573 or FZTC01000022_1_259 or FZTC01000023_1_88 or FZTC01000034_1_29 | -
rxn07685 | Acetyl-CoA + OPC4-CoA <-> CoA + 3-Oxo-OPC6-CoA | cytosol | 2.3.1.16, 2.3.1.9 | FZTC01000007_1_82 or FZTC01000019_1_107 or FZTC01000019_1_573 or FZTC01000022_1_259 or FZTC01000023_1_88 or FZTC01000034_1_29 | -
rxn07689 | Acetyl-CoA + (+)-7-Isojasmonic acid CoA <-> CoA + 3-Oxo-OPC4-CoA | cytosol | 2.3.1.16, 2.3.1.9 | FZTC01000007_1_82 or FZTC01000019_1_107 or FZTC01000019_1_573 or FZTC01000022_1_259 or FZTC01000023_1_88 or FZTC01000034_1_29 | -
rxn07727 | Acetyl-CoA + (4Z,7Z,10Z,13Z,16Z,19Z)-Docosahexaenoyl-CoA <-> CoA + (6Z,9Z,12Z,15Z,18Z,21Z)-3-Oxotetracosahexa-6,9,12,15,18,21-enoyl-CoA | cytosol | 2.3.1.16, 2.3.1.9 | FZTC01000007_1_82 or FZTC01000019_1_107 or FZTC01000019_1_573 or FZTC01000022_1_259 or FZTC01000023_1_88 or FZTC01000034_1_29 | -
rxn07743 | Acetyl-CoA + (4Z,7Z,10Z,13Z,16Z)-Docosapentaenoyl-CoA <-> CoA + (6Z,9Z,12Z,15Z,18Z)-3-Oxotetracosapenta-6,9,12,15,18-enoyl-CoA | cytosol | 2.3.1.16, 2.3.1.9 | FZTC01000007_1_82 or FZTC01000019_1_107 or FZTC01000019_1_573 or FZTC01000022_1_259 or FZTC01000023_1_88 or FZTC01000034_1_29 | -
7-methyl-3-oxo-6-octenoyl-CoA:acetyl-CoA C-acyltransferase | CoA + 7-Methyl-3-oxo-6-octenoyl-CoA <-> Acetyl-CoA + 5-Methylhex-4-enoyl-CoA | cytosol | 2.3.1.16, 2.3.1.9 | FZTC01000007_1_82 or FZTC01000019_1_107 or FZTC01000019_1_573 or FZTC01000022_1_259 or FZTC01000023_1_88 or FZTC01000034_1_29 | -
3-methylcrotonyl-CoA:acetyl-CoA C-acyltransferase | CoA + 5-Methyl-3-oxo-4-hexenoyl-CoA <-> H+ + Acetyl-CoA + Dimethylacryloyl-CoA | cytosol | 2.3.1.16, 2.3.1.9 | FZTC01000007_1_82 or FZTC01000019_1_107 or FZTC01000019_1_573 or FZTC01000022_1_259 or FZTC01000023_1_88 or FZTC01000034_1_29 | -
acetyl-CoA C-acyltransferase, putative / 3-ketoacyl-CoA thiolase, putative | CoA + 3alpha,7alpha-Dihydroxy-5beta-24-oxocholestanoyl-CoA -> Propionyl-CoA + Chenodeoxyglycocholoyl-CoA | cytosol | 2.3.1.16, 2.3.1.9 | FZTC01000007_1_82 or FZTC01000019_1_107 or FZTC01000019_1_573 or FZTC01000022_1_259 or FZTC01000023_1_88 or FZTC01000034_1_29 | -
3-ketoacyl-CoA thiolase | CoA + 3-Oxostearoyl-CoA -> H+ + Acetyl-CoA + Palmitoyl-CoA | cytosol | 2.3.1.16, 2.3.1.9 | FZTC01000007_1_82 or FZTC01000019_1_107 or FZTC01000019_1_573 or FZTC01000022_1_259 or FZTC01000023_1_88 or FZTC01000034_1_29 | -

Genes: FZTC01000007_1_82, FZTC01000019_1_107, FZTC01000019_1_573, FZTC01000022_1_259, FZTC01000023_1_88, FZTC01000034_1_29